A KEGG organism pathway
Organism: Vreelandella sp. F11 (Prokaryotes > Bacteria > other Gammaproteobacteria > Vreelandella)
The steps and any description are KEGG's general ones. This genome's genes are matched to them by orthology.
Only part of this genome's gene assignments is listed here.

Interactions and regulation (reference wiring, genes placed by orthology)
* pfkB is linked to beta-D-Fructose 1,6-bisphosphate (relation type not given).
* N-Acetyl-D-glucosamine is linked to nagE (relation type not given).
* nagE is linked to N-Acetyl-D-glucosamine 6-phosphate (relation type not given).

Genes
* pfkB (ACFIOZ_13190): 1-phosphofructokinase [K00882; EC 2.7.1.56]
* nagE (ACFIOZ_06360): N-acetylglucosamine PTS system EIICBA or EIICB component [K02804; EC 2.7.1.193]
* ptsP (ACFIOZ_06355): multiphosphoryl transfer protein [K23993; EC 2.7.3.9, 2.7.1.202]
* ptsP (ACFIOZ_13185): multiphosphoryl transfer protein [K23993; EC 2.7.3.9, 2.7.1.202]

The pathway described above: Phosphotransferase system (PTS) - Vreelandella sp. F11
KEGG pathway vre02060
Class: Environmental Information Processing > Membrane transport

The phosphoenolpyruvate (PEP)-dependent phosphotransferase system (PTS) is a major mechanism used by bacteria for uptake of carbohydrates, particularly hexoses, hexitols, and disaccharides, where the source of energy is from PEP. The PTS consists of two general components, enzyme I (EI) and histidine phosphocarrier protein (HPr), and of membrane-bound sugar specific permeases (enzymes II). Each enzyme II (EII) complex consists of one or two hydrophobic integral membrane domains (domains C and D) and two hydrophilic domains (domains A and B). EII complexes may exist as distinct proteins or as a single multidomain protein. The PTS catalyzes the uptake of carbohydrates and their conversion into their respective phosphoesters during transport. There are four successive phosphoryl transfers in the PTS. Initial autophosphorylation of EI, using PEP as a substrate, is followed by transfer of the phosphoryl group from EI to HPr. EIIA catalyzes the self-phosphoryl transfer from HPr after which the phosphoryl group is transferred to histidine or cysteine residues of EIIB. The sugar is transported through the membrane-bound EIIC and is phosphorylated by the appropriate sugar-specific EIIB.
